One subsystem of AGORA2 Staphylococcus aureus M0006, a genome-scale metabolic model of Staphylococcus aureus M0006, version 2.01: 3 reactions and 1 gene.

1. Myo-Inositol 1-Phosphatase, EC 3.1.3.25
   H2O + 1D-myo-inositol 1-phosphate(2-) => myo-inositol + phosphate  (cytosol)
   Genes: UEU_RS13340
   Rhea 27673; KEGG R01185; MetaNetX MNXR101570

2. Myo-Inositol 3-Phosphatase, EC 3.1.3.25
   H2O + 1D-myo-inositol 3-phosphate(2-) => myo-inositol + phosphate  (cytosol)
   Genes: UEU_RS13340
   Rhea 30742; KEGG R01187; MetaNetX MNXR101574

3. Myo-Inositol 4-Phosphatase, EC 3.1.3.25
   H2O + 1D-myo-inositol 4-phosphate(2-) => myo-inositol + phosphate  (cytosol)
   Genes: UEU_RS13340
   Rhea 30738; KEGG R01186; MetaNetX MNXR101579

Subsystem: Inositol phosphate metabolism